One subsystem of Lactobacillus rossiae DSM 15814 (Tjmoutinho/Lactobacillus), a genome-scale metabolic model of Furfurilactobacillus rossiae DSM 15814: 55 reactions and 38 genes.
The model file names no subsystems; reactions are grouped by the subsystem or pathway that their identifiers have in BiGG, VMH, KEGG or MetaCyc, so a group may be only a fragment of its pathway.

reaction | equation | compartment | EC | gene rule | PMID
ATP phosphohydrolase (protein-secreting) | H2O + ATP => ADP + Phosphate + H+ | cytosol | 3.6.1.15, 3.6.1.3, 3.6.1.5 | 1114972_._3_._peg_._1078 or 1114972_._3_._peg_._2074 | -
guanosine-3',5'-bis(diphosphate) 3'-diphosphohydrolase | H2O + Guanosine 3',5'-bis(diphosphate) => PPi + GDP | cytosol | 3.1.7.2 | 1114972_._3_._peg_._532 | -
ATP:AMP phosphotransferase | ATP + AMP + H+ <=> 2 ADP | cytosol | 2.7.4.3 | 1114972_._3_._peg_._1608 | -
2'-Deoxyguanosine 5'-triphosphate:oxydized-thioredoxin 2'-oxidoreductase | GTP + trdrd => H2O + dGTP + trdox | cytosol | 1.17.4.2 | 1114972_._3_._peg_._775 | -
ATP:dGDP phosphotransferase | ATP + dGDP <=> ADP + dGTP | cytosol | 2.7.4.6 | 1114972_._3_._peg_._1136 | -
ATP:deoxyguanosine 5'-phosphotransferase | ATP + Deoxyguanosine <=> ADP + H+ + dGMP | cytosol | 2.7.1.113 | ((1114972_._3_._peg_._1565 or 1114972_._3_._peg_._185) and (1114972_._3_._peg_._1565 or 1114972_._3_._peg_._185)) or (1114972_._3_._peg_._1565 or 1114972_._3_._peg_._185) | -
ATP:(d)GMP phosphotransferase | ATP + H+ + dGMP <=> ADP + dGDP | cytosol | 2.7.4.12, 2.7.4.8 | 1114972_._3_._peg_._337 or 1114972_._3_._peg_._337 | -
Adenosine ribohydrolase | H2O + Adenosine <=> D-Ribose + Adenine | cytosol | 3.2.2.1, 3.2.2.7, 3.2.2.8 | 1114972_._3_._peg_._2256 or 1114972_._3_._peg_._81 | -
Xanthosine ribohydrolase | H2O + Xanthosine <=> D-Ribose + XAN | cytosol | 3.2.2.1, 3.2.2.8 | 1114972_._3_._peg_._2256 or 1114972_._3_._peg_._81 | -
Inosine ribohydrolase | H2O + Inosine <=> D-Ribose + HYXN | cytosol | 3.2.2.1, 3.2.2.2, 3.2.2.8 | 1114972_._3_._peg_._2256 or 1114972_._3_._peg_._81 | -
Guanosine ribohydrolase | H2O + Guanosine <=> D-Ribose + Guanine | cytosol | 3.2.2.1, 3.2.2.8 | 1114972_._3_._peg_._2256 or 1114972_._3_._peg_._81 | -
guanosine:phosphate alpha-D-ribosyltransferase | Phosphate + Guanosine <=> Guanine + Ribose 1-phosphate | cytosol | 2.4.2.1, 2.4.2.15 | 1114972_._3_._peg_._1790 | -
GMP:diphosphate 5-phospho-alpha-D-ribosyltransferase | PRPP + Guanine => PPi + H+ + GMP | cytosol | 2.4.2.22, 2.4.2.7, 2.4.2.8 | 1114972_._3_._peg_._1023 | -
inosine-5'-phosphate:NADP+ oxidoreductase (aminating) | NADP + NH3 + IMP <=> NADPH + 2 H+ + GMP | cytosol | 1.6.6.8, 1.7.1.7 | 1114972_._3_._peg_._1424 | -
ATP:GMP phosphotransferase | ATP + H+ + GMP <=> ADP + GDP | cytosol | 2.7.4.8 | 1114972_._3_._peg_._337 or 1114972_._3_._peg_._337 | -
Deoxyguanosine:orthophosphate ribosyltransferase | Phosphate + Deoxyguanosine <=> Guanine + deoxyribose-1-phosphate | cytosol | 2.4.2.1, 2.4.2.4 | 1114972_._3_._peg_._1790 | -
Guanine aminohydrolase | H2O + H+ + Guanine => NH3 + XAN | cytosol | 3.5.4.3 | 1114972_._3_._peg_._2040 | -
XMP:pyrophosphate phosphoribosyltransferase | PRPP + XAN => PPi + H+ + XMP | cytosol | 2.4.2.22, 2.4.2.8 | 1114972_._3_._peg_._1023 or 1114972_._3_._peg_._1422 | -
IMP:NAD+ oxidoreductase | H2O + NAD + IMP <=> NADH + H+ + XMP | cytosol | 1.1.1.205 | 1114972_._3_._peg_._262 | -
rxn01543 | H2O + XAN <=> H+ + 5-Ureido-4-imidazole carboxylate | cytosol | 3.5.2.- | 1114972_._3_._peg_._64 | -
rxn03323 | H2O + 2 H+ + 5-Ureido-4-imidazole carboxylate <=> CO2 + NH3 + 5-Amino-4-imidazole carboxylate | cytosol | 3.5.3.- | 1114972_._3_._peg_._668 or 1114972_._3_._peg_._670 | -
Xanthosine:orthophosphate ribosyltransferase | Phosphate + Xanthosine <=> XAN + Ribose 1-phosphate | cytosol | 2.4.2.-, 2.4.2.1 | 1114972_._3_._peg_._1790 | -
inosine:phosphate alpha-D-ribosyltransferase | Phosphate + Inosine <=> HYXN + Ribose 1-phosphate | cytosol | 2.4.2.1, 2.4.2.15 | 1114972_._3_._peg_._1790 | -
IMP:diphosphate phospho-D-ribosyltransferase | PRPP + HYXN => PPi + H+ + IMP | cytosol | 2.4.2.8 | 1114972_._3_._peg_._1023 | -
IMP:L-aspartate ligase (GDP-forming) | GTP + L-Aspartate + IMP => Phosphate + GDP + 2 H+ + Adenylosuccinate | cytosol | 6.3.4.4 | 1114972_._3_._peg_._1425 | -
N6-(1,2-dicarboxyethyl)AMP AMP-lyase (fumarate-forming) | Adenylosuccinate <=> AMP + Fumarate | cytosol | 4.3.2.2 | 1114972_._3_._peg_._1426 or 1114972_._3_._peg_._1426 | -
1-(5'-Phosphoribosyl)-5-amino-4-(N-succinocarboxamide)-imidazole AMP-lyase | SAICAR <=> H+ + Fumarate + AICAR | cytosol | 4.3.2.2 | 1114972_._3_._peg_._1426 or 1114972_._3_._peg_._1426 | -
10-Formyltetrahydrofolate:5'-phosphoribosyl-5-amino-4-imidazolecarboxamide formyltransferase | 10-Formyltetrahydrofolate + AICAR <=> Tetrahydrofolate + FAICAR | cytosol | 2.1.2.3 | 1114972_._3_._peg_._1271 and 1114972_._3_._peg_._1271 | -
IMP 1,2-hydrolase (decyclizing) | H2O + IMP <=> FAICAR | cytosol | 2.1.2.3, 3.5.4.10 | 1114972_._3_._peg_._1271 and 1114972_._3_._peg_._1271 | -
Deoxyinosine:orthophosphate ribosyltransferase | Phosphate + Deoxyinosine <=> HYXN + deoxyribose-1-phosphate | cytosol | 2.4.2.1, 2.4.2.4 | 1114972_._3_._peg_._1790 | -
Deoxyadenosine:orthophosphate ribosyltransferase | Phosphate + Deoxyadenosine <=> Adenine + deoxyribose-1-phosphate | cytosol | 2.4.2.1 | 1114972_._3_._peg_._1790 | -
Adenine aminohydrolase | H2O + H+ + Adenine => NH3 + HYXN | cytosol | 3.5.4.2 | 1114972_._3_._peg_._1324 or 1114972_._3_._peg_._2038 | -
AMP:diphosphate phospho-D-ribosyltransferase | PRPP + Adenine => PPi + AMP + H+ | cytosol | 2.4.2.7, 2.4.2.8 | 1114972_._3_._peg_._1269 or 1114972_._3_._peg_._575 | -
Adenosine:phosphate alpha-D-ribosyltransferase | Phosphate + Adenosine <=> Adenine + Ribose 1-phosphate | cytosol | 2.4.2.1 | 1114972_._3_._peg_._1790 | -
urate-3-ribonucleoside:phosphate D-ribosyltransferase | Phosphate + Urate-3-ribonucleoside <=> Urate + Ribose 1-phosphate | cytosol | 2.4.2.16 | 1114972_._3_._peg_._1792 | -
ATP:GDP phosphotransferase | ATP + GDP <=> ADP + GTP | cytosol | 2.7.4.6 | 1114972_._3_._peg_._1136 | -
ATP:IDP phosphotransferase | ATP + IDP <=> ADP + ITP | cytosol | 2.7.4.6 | 1114972_._3_._peg_._1136 | -
ADPribose ribophosphohydrolase | H2O + ADPribose => AMP + 2 H+ + ribose-5-phosphate | cytosol | 3.6.1.-, 3.6.1.13, 3.6.1.21 | 1114972_._3_._peg_._1760 | -
Ureidoglycine aminohydrolase | H2O + Ureidoglycine <=> NH3 + Ureidoglycolate | cytosol | 3.5.3.-, 3.5.3.26 | 1114972_._3_._peg_._668 or 1114972_._3_._peg_._670 | -
ATP:deoxyadenosine 5'-phosphotransferase | ATP + Deoxyadenosine <=> ADP + H+ + dAMP | cytosol | 2.7.1.76 | (1114972_._3_._peg_._1565 or 1114972_._3_._peg_._185) and (1114972_._3_._peg_._1565 or 1114972_._3_._peg_._185) | -
ATP:dAMP phosphotransferase | ATP + H+ + dAMP <=> ADP + dADP | cytosol | 2.7.4.11, 2.7.4.3 | 1114972_._3_._peg_._1608 | -
ATP:dADP phosphotransferase | ATP + dADP <=> ADP + dATP | cytosol | 2.7.4.6 | 1114972_._3_._peg_._1136 | -
2'-Deoxyadenosine 5'-diphosphate:oxidized-thioredoxin 2'-oxidoreductase | ADP + trdrd => H2O + dADP + trdox | cytosol | 1.17.4.1 | 1114972_._3_._peg_._153 and 1114972_._3_._peg_._684 and 1114972_._3_._peg_._685 | -
ATP:GTP 3'-diphosphotransferase | ATP + GTP <=> AMP + 2 H+ + Guanosine 5'-triphosphate,3'-diphosphate | cytosol | 2.7.6.5 | 1114972_._3_._peg_._532 or 1114972_._3_._peg_._1730 | -
2',3'-Cyclic AMP 3'-nucleotidohydrolase | H2O + 2',3'-Cyclic AMP => H+ + 3'-AMP | cytosol | 3.1.4.16 | 1114972_._3_._peg_._2213 | -
2',3'-Cyclic GMP 3'-nucleotidohydrolase | H2O + 2',3'-Cyclic GMP => H+ + Gp | cytosol | 3.1.4.16 | 1114972_._3_._peg_._2213 | -
ATP:adenosine 5'-phosphotransferase | ATP + Adenosine <=> ADP + AMP + H+ | cytosol | 2.7.1.20, 2.7.1.74 | 1114972_._3_._peg_._251 | -
2'-Deoxyguanosine 5'-diphosphate:oxidized-thioredoxin 2'-oxidoreductase | GDP + trdrd => H2O + dGDP + trdox | cytosol | 1.17.4.1 | 1114972_._3_._peg_._153 and 1114972_._3_._peg_._684 and 1114972_._3_._peg_._685 | -
ATP:carbamate phosphotransferase | ATP + CO2 + NH3 <=> ADP + 2 H+ + Carbamoylphosphate | cytosol | 2.7.2.2 | 1114972_._3_._peg_._1887 or 1114972_._3_._peg_._669 | -
5-Hydroxyisourate amidohydrolase | H2O + 5-Hydroxyisourate => H+ + 5-Hydroxy-2-oxo-4-ureido-2,5-dihydro-1H-imidazole-5-carboxylate | cytosol | 3.5.2.17 | 1114972_._3_._peg_._2562 | -
rxn04457 | 5-Hydroxy-2-oxo-4-ureido-2,5-dihydro-1H-imidazole-5-carboxylate => CO2 + (R)-Allantoin | cytosol | - | - | -
Deoxyadenosine aminohydrolase | H2O + H+ + Deoxyadenosine => NH3 + Deoxyinosine | cytosol | 3.5.4.4 | 1114972_._3_._peg_._2040 | -
Adenosine aminohydrolase | H2O + H+ + Adenosine => NH3 + Inosine | cytosol | 3.5.4.4 | 1114972_._3_._peg_._2040 | -
2'-Deoxyadenosine 5'-triphosphate:oxydized-thioredoxin 2'-oxidoreductase | ATP + trdrd => H2O + dATP + trdox | cytosol | 1.17.4.2 | 1114972_._3_._peg_._775 | -
rxn02827 | Formiminoglycine <=> H2O + H+ + Imidazolone | cytosol | 3.5.2.- | 1114972_._3_._peg_._64 | -

Genes: 1114972_._3_._peg_._1023, 1114972_._3_._peg_._1078, 1114972_._3_._peg_._2074, 1114972_._3_._peg_._1790, 1114972_._3_._peg_._1426, 1114972_._3_._peg_._532, 1114972_._3_._peg_._1424, 1114972_._3_._peg_._1608, 1114972_._3_._peg_._1324, 1114972_._3_._peg_._2038, 1114972_._3_._peg_._775, 1114972_._3_._peg_._1565, 1114972_._3_._peg_._185, 1114972_._3_._peg_._2256, 1114972_._3_._peg_._81, 1114972_._3_._peg_._1269, 1114972_._3_._peg_._575, 1114972_._3_._peg_._1136, 1114972_._3_._peg_._1425, 1114972_._3_._peg_._337, 1114972_._3_._peg_._1422, 1114972_._3_._peg_._1271, 1114972_._3_._peg_._1760, 1114972_._3_._peg_._668, 1114972_._3_._peg_._670, 1114972_._3_._peg_._64, 1114972_._3_._peg_._1792, 1114972_._3_._peg_._153, 1114972_._3_._peg_._684, 1114972_._3_._peg_._685, 1114972_._3_._peg_._1730, 1114972_._3_._peg_._2213, 1114972_._3_._peg_._262, 1114972_._3_._peg_._251, 1114972_._3_._peg_._1887, 1114972_._3_._peg_._669, 1114972_._3_._peg_._2562, 1114972_._3_._peg_._2040

Subsystem: Purine metabolism